One subsystem of Pseudomonas_syringae_pv__syringae_B728a_SEED_model (roschlec/phdproject), a genome-scale metabolic model of Pseudomonas syringae: 9 reactions and 7 genes.
The model file names no subsystems; reactions are grouped by the subsystem or pathway that their identifiers have in BiGG, VMH, KEGG or MetaCyc, so a group may be only a fragment of its pathway.

1. chenodeoxycholoyltaurine amidohydrolase, EC 3.5.1.24, 3.5.1.74
   H2O + Taurochenodeoxycholate <-> Taurine + Chenodiol  (cytosol_0)
   Genes: fig|205918.64.peg.577 or fig|205918.64.peg.5165 or fig|205918.64.peg.264

2. Taurocholate amidohydrolase, EC 3.5.1.24
   H2O + Taurocholate <-> Taurine + Cholate  (cytosol_0)
   Genes: fig|205918.64.peg.264 or fig|205918.64.peg.5165 or fig|205918.64.peg.577

3. choloyl-CoA hydrolase, EC 3.1.2.27
   H2O + Choloyl-CoA <-> CoA + 2 H+ + Cholate  (cytosol_0)
   Genes: fig|205918.64.peg.1785

4. Glycocholate amidohydrolase, EC 3.5.1.24
   H2O + Glycocholate <-> Glycine + Cholate  (cytosol_0)
   Genes: fig|205918.64.peg.264 or fig|205918.64.peg.577 or fig|205918.64.peg.5165

5. Glycochenodeoxycholate amidohydrolase, EC 3.5.1.24
   H2O + Glycochenodeoxycholate <-> Glycine + Chenodiol  (cytosol_0)
   Genes: fig|205918.64.peg.5165 or fig|205918.64.peg.577 or fig|205918.64.peg.264

6. 3alpha 7alpha 12alpha trihydroxy 5beta cholanoyl CoA propanoyl CoA C acyltransferase, EC 2.3.1.176
   Propionyl-CoA + Choloyl-CoA <-> CoA + 3alpha,7alpha,12alpha-Trihydroxy-5beta-24-oxocholestanoyl-CoA  (cytosol_0)
   Genes: fig|205918.64.peg.4418

7. 3alpha 7alpha 12alpha 24 tetrahydroxy 5beta cholestanoyl CoA NAD plus oxidoreductase, EC 1.1.1.35
   NAD + 3alpha,7alpha,12alpha,24-Tetrahydroxy-5beta-cholestanoyl-CoA <-> NADH + H+ + 3alpha,7alpha,12alpha-Trihydroxy-5beta-24-oxocholestanoyl-CoA  (cytosol_0)
   Genes: fig|205918.64.peg.3346 or fig|205918.64.peg.2953

8. 3alpha 7alpha 24 trihydroxy 5beta cholestanoyl CoA NAD plus oxidoreductase, EC 1.1.1.35
   NAD + 3alpha,7alpha,24-Trihydroxy-5beta-cholestanoyl-CoA <-> NADH + H+ + 3alpha,7alpha-Dihydroxy-5beta-24-oxocholestanoyl-CoA  (cytosol_0)
   Genes: fig|205918.64.peg.2953 or fig|205918.64.peg.3346

9. Propanoyl-CoA:acetyl-CoA C-acyltransferase, EC 2.3.1.176
   Propionyl-CoA + Chenodeoxycholoyl-CoA <-> CoA + 3alpha,7alpha-Dihydroxy-5beta-24-oxocholestanoyl-CoA  (cytosol_0)
   Genes: fig|205918.64.peg.4418

Subsystem: Primary bile acid biosynthesis